One subsystem of Generated by homology with MetaCyc database (JunGeng/Microbiota-D3), a genome-scale metabolic model of Streptococcus anginosus C238: 3 reactions and 2 genes.

reaction | equation | compartment | EC | gene rule | PMID
citrate synthase | acetyl-CoA + oxaloacetate + H2O → citrate + CoA + H+ | system | 2.3.3.16, 2.3.3.1 | WP_003034276.1 | -
citrate hydro-lyase;citrate dehydratase;citrate hydro-lyase (cis-aconitate-forming);aconitase;aconitate hydratase;Cytoplasmic aconitate hydratase | citrate ⇌ cis-aconitate + H2O | system | - | WP_020999511.1 | -
D-threo-isocitrate hydro-lyase (cis-aconitate-forming);aconitate hydratase;aconitase | cis-aconitate + H2O ⇌ D-threo-isocitrate | system | - | WP_020999511.1 | -

Subsystem: TCA cycle V (2-oxoglutarate:ferredoxin oxidoreductase)